Naphthalene degradation in Streptomyces venezuelae
Subsystem of 54571.0 (lanl/friendlyNets), a genome-scale metabolic model of Streptomyces venezuelae. It holds 3 reactions and 5 genes.
The model file names no subsystems; reactions are grouped by the subsystem or pathway that their identifiers have in BiGG, VMH, KEGG or MetaCyc, so a group may be only a fragment of its pathway.

1. salicylate,NADH:oxygen oxidoreductase (1-hydroxylating,decarboxylating) (rxn04724_c0), EC 1.14.13.1
   3-Methylsalicylate + NADH + O2 + 2 H+ -> 3-Methylcatechol + H2O + NAD + CO2  (cytosol)
   Genes: WP_106433746.1 or WP_015031310.1 or WP_015036287.1 or WP_071891067.1 or WP_015038129.1

2. salicylate,NADH:oxygen oxidoreductase (1-hydroxylating,decarboxylating) (rxn04748_c0), EC 1.14.13.1
   m-Cresotic acid + NADH + O2 + 2 H+ -> 4-Methylcatechol + H2O + NAD + CO2  (cytosol)
   Genes: WP_106433746.1 or WP_015031310.1 or WP_015036287.1 or WP_071891067.1 or WP_015038129.1

3. salicylate,NADH:oxygen oxidoreductase (1-hydroxylating,decarboxylating) (rxn04745_c0), EC 1.14.13.1
   4-Hydroxymethylsalicylate + NADH + O2 + 2 H+ -> 4-Hydroxymethylcatechol + H2O + NAD + CO2  (cytosol)
   Genes: WP_106433746.1 or WP_015031310.1 or WP_015036287.1 or WP_071891067.1 or WP_015038129.1

Genes: WP_106433746.1, WP_015031310.1, WP_015036287.1, WP_071891067.1, WP_015038129.1